KBase model GCF_000177615.2: Carotenoid biosynthesis
Organism: Candidatus Protofrankia datiscae
3 reactions and 1 gene.
The model file names no subsystems; reactions are grouped by the subsystem or pathway that their identifiers have in BiGG, VMH, KEGG or MetaCyc, so a group may be only a fragment of its pathway.

reaction | equation | compartment | EC | gene rule | PMID
rxn01489_c0: Geranylgeranyl-diphosphate:geranylgeranyl-diphosphate geranylgeranyltransferase | 2 Geranylgeranyl diphosphate → PPi + H+ + Prephytoene diphosphate | cytosol | 2.5.1.32, 2.5.1.99 | FSYMDG_RS05700 | -
rxn02945_c0: prephytoene diphosphate:geranylgeranyl-diphosphate geranylgeranyltransferase | Prephytoene diphosphate → PPi + H+ + 15-cis-Phytoene | cytosol | 2.5.1.32 | FSYMDG_RS05700 | -
rxn05031_c0: prephytoene diphosphate:geranylgeranyl-diphosphate geranylgeranyltransferase | Prephytoene diphosphate → PPi + H+ + Phytoene | cytosol | 2.5.1.32 | FSYMDG_RS05700 | -